A KEGG organism pathway
Organism: Escherichia coli APEC O1 (APEC) (Prokaryotes > Bacteria > Enterobacteria > Escherichia)
Derived from the reference map by orthology, which does not show that the pathway is active here.

## Reaction sequence 1
1. Pyruvate => (S)-2-Acetolactate. (S)-2-Acetolactate + CO2 <=> 2 Pyruvate (R00226, EC 2.2.1.6). Catalysed by acetolactate synthase I/II/III large subunit: ilvI (APECO1_1907), ilvG (APECO1_2703), ilvB (APECO1_2781); acetolactate synthase I/III small subunit: ilvH (APECO1_1906), ilvN (APECO1_2782); acetolactate synthase II small subunit: ilvM (APECO1_2702).
2. (S)-2-Acetolactate <=> 3-Hydroxy-3-methyl-2-oxobutanoic acid (R05071, EC 1.1.1.86). Catalysed by ketol-acid reductoisomerase: ilvC (APECO1_2697).
3. 3-Hydroxy-3-methyl-2-oxobutanoic acid <=> (R)-2,3-Dihydroxy-3-methylbutanoate. (R)-2,3-Dihydroxy-3-methylbutanoate + NADP+ <=> 3-Hydroxy-3-methyl-2-oxobutanoic acid + NADPH + H+ (R04440, EC 1.1.1.86). Catalysed by ketol-acid reductoisomerase: ilvC.
* Alternative to steps 2-3: (S)-2-Acetolactate => (R)-2,3-Dihydroxy-3-methylbutanoate. (R)-2,3-Dihydroxy-3-methylbutanoate + NADP+ <=> (S)-2-Acetolactate + NADPH + H+ (R04439, EC 1.1.1.86). Catalysed by ketol-acid reductoisomerase: ilvC.
4. (R)-2,3-Dihydroxy-3-methylbutanoate => 3-Methyl-2-oxobutanoic acid. (R)-2,3-Dihydroxy-3-methylbutanoate <=> 3-Methyl-2-oxobutanoic acid + H2O (R04441, EC 4.2.1.9). Catalysed by dihydroxy-acid dehydratase: ilvD (APECO1_2700).
5. 3-Methyl-2-oxobutanoic acid => L-Valine. L-Valine + 2-Oxoglutarate <=> 3-Methyl-2-oxobutanoic acid + L-Glutamate (R01214, EC 2.6.1.42). Catalysed by branched-chain amino acid aminotransferase: ilvE (APECO1_2701).
6. New starting compound: 2-Oxobutanoate => (S)-2-Aceto-2-hydroxybutanoate. Pyruvate + 2-Oxobutanoate <=> (S)-2-Aceto-2-hydroxybutanoate + CO2 (R08648, EC 2.2.1.6). Catalysed by acetolactate synthase I/II/III large subunit: ilvI, ilvG, ilvB; acetolactate synthase I/III small subunit: ilvH, ilvN; acetolactate synthase II small subunit: ilvM.
7. (S)-2-Aceto-2-hydroxybutanoate <=> (R)-3-Hydroxy-3-methyl-2-oxopentanoate (R05069, EC 1.1.1.86). Catalysed by ketol-acid reductoisomerase: ilvC.
8. (R)-3-Hydroxy-3-methyl-2-oxopentanoate <=> (R)-2,3-Dihydroxy-3-methylpentanoate. (R)-2,3-Dihydroxy-3-methylpentanoate + NADP+ <=> (R)-3-Hydroxy-3-methyl-2-oxopentanoate + NADPH + H+ (R05068, EC 1.1.1.86). Catalysed by ketol-acid reductoisomerase: ilvC.
9. (R)-2,3-Dihydroxy-3-methylpentanoate => (S)-3-Methyl-2-oxopentanoic acid. (R)-2,3-Dihydroxy-3-methylpentanoate <=> (S)-3-Methyl-2-oxopentanoic acid + H2O (R05070, EC 4.2.1.9). Catalysed by dihydroxy-acid dehydratase: ilvD.
10. (S)-3-Methyl-2-oxopentanoic acid => L-Isoleucine. L-Isoleucine + 2-Oxoglutarate <=> (S)-3-Methyl-2-oxopentanoic acid + L-Glutamate (R02199, EC 2.6.1.42). Catalysed by branched-chain amino acid aminotransferase: ilvE.

## Reaction sequence 2
1. 3-Methyl-2-oxobutanoic acid + Acetyl-CoA => alpha-Isopropylmalate. alpha-Isopropylmalate + CoA <=> Acetyl-CoA + 3-Methyl-2-oxobutanoic acid + H2O (R01213, EC 2.3.3.13). Catalysed by 2-isopropylmalate synthase: leuA (APECO1_1909).
2. alpha-Isopropylmalate <=> (2R,3S)-3-Isopropylmalate. alpha-Isopropylmalate <=> 2-Isopropylmaleate + H2O (R03968, EC 4.2.1.33). Catalysed by 3-isopropylmalate/(R)-2-methylmalate dehydratase large subunit: leuC (APECO1_1911); 3-isopropylmalate/(R)-2-methylmalate dehydratase small subunit: leuD (APECO1_1912). Then: (2R,3S)-3-Isopropylmalate <=> 2-Isopropylmaleate + H2O (R04001, EC 4.2.1.33). Catalysed by 3-isopropylmalate/(R)-2-methylmalate dehydratase large subunit: leuC; 3-isopropylmalate/(R)-2-methylmalate dehydratase small subunit: leuD.
3. (2R,3S)-3-Isopropylmalate => 4-Methyl-2-oxopentanoate. (2R,3S)-3-Isopropylmalate + NAD+ <=> (2S)-2-Isopropyl-3-oxosuccinate + NADH + H+ (R04426, EC 1.1.1.85). Catalysed by 3-isopropylmalate dehydrogenase: leuB (APECO1_1910). Then: 4-Methyl-2-oxopentanoate + CO2 <=> (2S)-2-Isopropyl-3-oxosuccinate (R01652). Non-enzymatic.

## Reaction sequence 3 (genes listed for only part of it)
1. Pyruvate => (R)-2-Methylmalate. Reaction R07399. No gene is listed for this step.
2. (R)-2-Methylmalate => 2-Methylmaleate. (R)-2-Methylmalate <=> 2-Methylmaleate + H2O (R03896, EC 4.2.1.35). Catalysed by 3-isopropylmalate/(R)-2-methylmalate dehydratase large subunit: leuC; 3-isopropylmalate/(R)-2-methylmalate dehydratase small subunit: leuD.
3. 2-Methylmaleate => D-erythro-3-Methylmalate. 2-Methylmaleate + H2O <=> D-erythro-3-Methylmalate (R03898, EC 4.2.1.35). Catalysed by 3-isopropylmalate/(R)-2-methylmalate dehydratase large subunit: leuC; 3-isopropylmalate/(R)-2-methylmalate dehydratase small subunit: leuD.
4. D-erythro-3-Methylmalate => 2-Oxobutanoate. 2-Oxobutanoate + CO2 + NADH + H+ <=> D-erythro-3-Methylmalate + NAD+ (R00994, EC 1.1.1.85). Catalysed by 3-isopropylmalate dehydrogenase: leuB.

## Further reactions
* L-Threonine => 2-Oxobutanoate. L-Threonine <=> 2-Oxobutanoate + Ammonia (R00996, EC 4.3.1.19). Catalysed by threonine dehydratase: ilvA (APECO1_2699), tdcB (APECO1_3307).
* 3-Methyl-2-oxobutanoic acid <=> L-Valine. L-Valine + Pyruvate <=> 3-Methyl-2-oxobutanoic acid + L-Alanine (R01215, EC 2.6.1.66). Catalysed by valine--pyruvate aminotransferase: avtA (APECO1_2878); alanine-synthesizing transaminase: yfbQ (APECO1_4274).
* L-Leucine <=> 4-Methyl-2-oxopentanoate. L-Leucine + 2-Oxoglutarate <=> 4-Methyl-2-oxopentanoate + L-Glutamate (R01090, EC 2.6.1.42). Catalysed by branched-chain amino acid aminotransferase: ilvE.

## Compounds on the reference map, across all species
Pyruvate; Acetyl-CoA; 2-Oxobutanoate; L-Leucine; 3-Methyl-2-oxobutanoic acid; L-Valine; L-Threonine; 4-Methyl-2-oxopentanoate; L-Isoleucine; (S)-3-Methyl-2-oxopentanoic acid; 2-Methylmaleate; alpha-Isopropylmalate; (R)-2-Methylmalate; 2-Isopropylmaleate; 3-Hydroxy-3-methyl-2-oxobutanoic acid; (2S)-2-Isopropyl-3-oxosuccinate; (R)-2,3-Dihydroxy-3-methylbutanoate; (2R,3S)-3-Isopropylmalate; (S)-2-Aceto-2-hydroxybutanoate; (R)-2,3-Dihydroxy-3-methylpentanoate; (S)-2-Acetolactate; D-erythro-3-Methylmalate; (R)-3-Hydroxy-3-methyl-2-oxopentanoate

Name of this pathway: Valine, leucine and isoleucine biosynthesis - Escherichia coli APEC O1 (APEC)
KEGG pathway ecv00290
Class: Metabolism > Amino acid metabolism

## Modules complete in this genome
* Valine/isoleucine biosynthesis, pyruvate => valine / 2-oxobutanoate => isoleucine (M00019)
* Isoleucine biosynthesis, threonine => 2-oxobutanoate => isoleucine (M00570)
* Leucine biosynthesis, 2-oxoisovalerate => 2-oxoisocaproate (M00432)

## Related pathways
* Glycine, serine and threonine metabolism; Valine, leucine and isoleucine degradation; Pyruvate metabolism
